# Porphyrin metabolism - Sphingomonas sp. R1
KEGG pathway sprr00860
Organism: Sphingomonas sp. R1 (Prokaryotes > Bacteria > Alphaproteobacteria > Sphingomonas)
Projected from a reference pathway through KEGG orthologs, so not all of it need apply to this organism.
Only part of this genome's gene assignments is listed here.
Class: Metabolism > Metabolism of cofactors and vitamins

Porphyrins are a group of chemical compounds with the backbone ring structure consisting of four linked pyrrole units. Metal complexes of porphyrins, as well as those of corrinoids with the one-carbon shorter ring structure, play important biological roles. They include iron-containing heme, magnesium-containing chlorophyll, nickel-containing coenzyme F430 and cobalt-containing cobamide (such as vitamin B12 coenzyme) as shown in this map.

Cobalamin biosynthesis, cobyrinate a,c-diamide => cobalamin (module M00122, partly present):
1) Cob(II)yrinate a,c diamide => Adenosyl cobyrinate a,c diamide. 2 ATP + 2 Cob(II)yrinate a,c diamide + [Reduced NADPH---hemoprotein reductase] <=> 2 Triphosphate + 2 Adenosyl cobyrinate a,c diamide + [Oxidized NADPH---hemoprotein reductase] (R12184, EC 2.5.1.17). Catalysed by cob(I)alamin adenosyltransferase: cobO (OIM94_03330).
2) Adenosyl cobyrinate a,c diamide => Adenosyl cobyrinate hexaamide. Reaction R05225.
3) Adenosyl cobyrinate hexaamide => Adenosyl cobinamide. ATP + Adenosyl cobyrinate hexaamide + (R)-1-Aminopropan-2-ol <=> ADP + Orthophosphate + Adenosyl cobinamide (R07302, EC 6.3.1.10). Catalysed by adenosylcobinamide-phosphate synthase: cbiB (OIM94_02640).
4) Adenosyl cobinamide => Adenosyl cobinamide phosphate. Adenosyl cobinamide + ATP <=> Adenosyl cobinamide phosphate + ADP (R05221, EC 2.7.1.156). Catalysed by adenosylcobinamide kinase / adenosylcobinamide-phosphate guanylyltransferase: cobU (OIM94_02630). Alternatively: Adenosyl cobinamide + GTP <=> Adenosyl cobinamide phosphate + GDP (R06558, EC 2.7.1.156). Catalysed by adenosylcobinamide kinase / adenosylcobinamide-phosphate guanylyltransferase: cobU.
Alternative to steps 3-4: Adenosyl cobyrinate hexaamide => Adenosyl cobinamide phosphate. Adenosyl cobyrinate hexaamide + D-1-Aminopropan-2-ol O-phosphate + ATP <=> Adenosyl cobinamide phosphate + ADP + Orthophosphate (R06529, EC 6.3.1.10). Catalysed by adenosylcobinamide-phosphate synthase: cbiB.
5) Adenosyl cobinamide phosphate => Adenosine-GDP-cobinamide. Adenosyl cobinamide phosphate + GTP <=> Adenosine-GDP-cobinamide + Diphosphate (R05222, EC 2.7.7.62). Catalysed by adenosylcobinamide kinase / adenosylcobinamide-phosphate guanylyltransferase: cobU.
6) New starting compound: Dimethylbenzimidazole => N1-(5-Phospho-alpha-D-ribosyl)-5,6-dimethylbenzimidazole. Nicotinate D-ribonucleotide + Dimethylbenzimidazole <=> Nicotinate + N1-(5-Phospho-alpha-D-ribosyl)-5,6-dimethylbenzimidazole + H+ (R04148, EC 2.4.2.21). Catalysed by nicotinate-nucleotide--dimethylbenzimidazole phosphoribosyltransferase: cobT (OIM94_02660).
7) N1-(5-Phospho-alpha-D-ribosyl)-5,6-dimethylbenzimidazole => alpha-Ribazole. Reaction R04594.
8) Adenosine-GDP-cobinamide + alpha-Ribazole => Cobamide coenzyme. Cobamide coenzyme + GMP <=> Adenosine-GDP-cobinamide + alpha-Ribazole (R05223, EC 2.7.8.26). Catalysed by adenosylcobinamide-GDP ribazoletransferase: cobS (OIM94_02650).

Heme biosynthesis, plants and bacteria, glutamate => heme (module M00121, partly present):
1) L-Glutamate => L-Glutamyl-tRNA(Glu). tRNA(Glu) + L-Glutamate + ATP <=> L-Glutamyl-tRNA(Glu) + Diphosphate + AMP (R05578, EC 6.1.1.17). Catalysed by glutamyl-tRNA synthetase: gltX (OIM94_04670), gltX (OIM94_11905).
2) L-Glutamyl-tRNA(Glu) => (S)-4-Amino-5-oxopentanoate. Reaction R04109.
3) (S)-4-Amino-5-oxopentanoate => 5-Aminolevulinate. Reaction R02272.
4) 5-Aminolevulinate => Porphobilinogen. 2 5-Aminolevulinate <=> Porphobilinogen + 2 H2O (R00036, EC 4.2.1.24). Catalysed by porphobilinogen synthase: hemB (OIM94_03580).
5) Porphobilinogen => Hydroxymethylbilane. 4 Porphobilinogen + H2O <=> Hydroxymethylbilane + 4 Ammonia (R00084, EC 2.5.1.61). Catalysed by hydroxymethylbilane synthase: hemC (OIM94_11820).
6) Hydroxymethylbilane => Uroporphyrinogen III. Reaction R03165.
7) Uroporphyrinogen III => Coproporphyrinogen III. Uroporphyrinogen III <=> Coproporphyrinogen III + 4 CO2 (R03197, EC 4.1.1.37). Catalysed by uroporphyrinogen decarboxylase: hemE (OIM94_12200).
8) Coproporphyrinogen III => Protoporphyrinogen IX. Coproporphyrinogen III + Oxygen <=> Protoporphyrinogen IX + 2 CO2 + 2 H2O (R03220, EC 1.3.3.3). Catalysed by coproporphyrinogen III oxidase: hemF (OIM94_08350). Alternatively: Coproporphyrinogen III + 2 S-Adenosyl-L-methionine <=> Protoporphyrinogen IX + 2 CO2 + 2 L-Methionine + 2 5'-Deoxyadenosine (R06895, EC 1.3.98.3). Catalysed by oxygen-independent coproporphyrinogen III oxidase: hemN (OIM94_17655).
9) Protoporphyrinogen IX => Protoporphyrin. Reaction R03222 or R09489 or R12605.
10) Protoporphyrin => Heme. Protoporphyrin + Fe2+ <=> Heme + 2 H+ (R00310, EC 4.98.1.1). Catalysed by protoporphyrin/coproporphyrin ferrochelatase: hemH (OIM94_14525).

Cobalamin biosynthesis, aerobic, uroporphyrinogen III => precorrin 2 => cobyrinate a,c-diamide (module M00925, partly present):
1) Uroporphyrinogen III => Precorrin 2. 2 S-Adenosyl-L-methionine + Uroporphyrinogen III <=> 2 S-Adenosyl-L-homocysteine + Precorrin 2 (R03194, EC 2.1.1.107). Catalysed by uroporphyrin-III C-methyltransferase: cobA (OIM94_05005), cobA (OIM94_17225).
2) Precorrin 2 => Precorrin 3A. S-Adenosyl-L-methionine + Precorrin 2 <=> S-Adenosyl-L-homocysteine + Precorrin 3A + H+ (R03948, EC 2.1.1.130). Catalysed by precorrin-2/cobalt-factor-2 C20-methyltransferase: cobI (OIM94_03290).
3) Precorrin 3A => Precorrin 3B. Reaction R05217.
4) Precorrin 3B => Precorrin 4. S-Adenosyl-L-methionine + Precorrin 3B <=> S-Adenosyl-L-homocysteine + Precorrin 4 (R05180, EC 2.1.1.131). Catalysed by precorrin-3B C17-methyltransferase / cobalt-factor III methyltransferase: cobJ (OIM94_03295).
5) Precorrin 4 => Precorrin 5. S-Adenosyl-L-methionine + Precorrin 4 <=> S-Adenosyl-L-homocysteine + Precorrin 5 (R05181, EC 2.1.1.133). Catalysed by precorrin-4/cobalt-precorrin-4 C11-methyltransferase: cobM (OIM94_03315).
6) Precorrin 5 => Precorrin 6X. Precorrin 6X + Acetate + S-Adenosyl-L-homocysteine <=> Precorrin 5 + S-Adenosyl-L-methionine + H2O (R05219, EC 2.1.1.152). Catalysed by precorrin-6A synthase: cobF (OIM94_03325).
7) Precorrin 6X => Precorrin 6Y. Reaction R05150.
8) Precorrin 6Y => Precorrin 8X. 2 S-Adenosyl-L-methionine + Precorrin 6Y <=> 2 S-Adenosyl-L-homocysteine + Precorrin 8X + CO2 (R05149, EC 2.1.1.132). Catalysed by precorrin-6B C5,15-methyltransferase / cobalt-precorrin-6B C5,C15-methyltransferase: cbiE (OIM94_03305).
9) Precorrin 8X => Hydrogenobyrinate. Reaction R05177.
10) Hydrogenobyrinate => Hydrogenobyrinate a,c diamide. Reaction R05224.
11) Hydrogenobyrinate a,c diamide => Cob(II)yrinate a,c diamide. Hydrogenobyrinate a,c diamide + Cobalt ion + ATP + H2O <=> Cob(II)yrinate a,c diamide + Orthophosphate + ADP + H+ (R05227, EC 6.6.1.2). Catalysed by cobaltochelatase CobN: cobN (OIM94_03275); cobaltochelatase CobS: cobS (OIM94_16330); cobaltochelatase CobT: cobT (OIM94_16275).

Further reactions:
Cobalt-sirohydrochlorin => Cobalt-factor III. Cobalt-sirohydrochlorin + S-Adenosyl-L-methionine <=> Cobalt-factor III + S-Adenosyl-L-homocysteine (R05808, EC 2.1.1.151). Catalysed by precorrin-2/cobalt-factor-2 C20-methyltransferase: cobI.
Cobalt-factor III => Cobalt-precorrin 4. S-Adenosyl-L-methionine + Cobalt-factor III + Reduced acceptor <=> S-Adenosyl-L-homocysteine + Cobalt-precorrin 4 + Acceptor (R11580, EC 2.1.1.272). Catalysed by precorrin-3B C17-methyltransferase / cobalt-factor III methyltransferase: cobJ.
Cobalt-precorrin 4 => Cobalt-precorrin 5A. Cobalt-precorrin 4 + S-Adenosyl-L-methionine <=> Cobalt-precorrin 5A + S-Adenosyl-L-homocysteine (R05810, EC 2.1.1.271). Catalysed by precorrin-4/cobalt-precorrin-4 C11-methyltransferase: cobM.
Cobalt-dihydro-precorrin 6 => Cobalt-precorrin 7. Cobalt-dihydro-precorrin 6 + S-Adenosyl-L-methionine <=> Cobalt-precorrin 7 + S-Adenosyl-L-homocysteine + CO2 (R07774, EC 2.1.1.196). Catalysed by precorrin-6B C5,15-methyltransferase / cobalt-precorrin-6B C5,C15-methyltransferase: cbiE.
Cobalt-precorrin 7 => Cobalt-precorrin 8. Cobalt-precorrin 7 + S-Adenosyl-L-methionine <=> Cobalt-precorrin 8 + S-Adenosyl-L-homocysteine (R07775, EC 2.1.1.289). Catalysed by precorrin-6B C5,15-methyltransferase / cobalt-precorrin-6B C5,C15-methyltransferase: cbiE.
Coproporphyrin III => Fe-coproporphyrin III. Fe-coproporphyrin III + 2 H+ <=> Coproporphyrin III + Fe2+ (R11329, EC 4.99.1.9). Catalysed by protoporphyrin/coproporphyrin ferrochelatase: hemH.
Glycine => 5-Aminolevulinate. Succinyl-CoA + Glycine <=> 5-Aminolevulinate + CoA + CO2 (R00830, EC 2.3.1.37). Catalysed by 5-aminolevulinate synthase: hemA (OIM94_16085).
Cob(I)yrinate a,c diamide => Adenosyl cobyrinate a,c diamide. Cob(I)yrinate a,c diamide + ATP <=> Adenosyl cobyrinate a,c diamide + Triphosphate (R05220, EC 2.5.1.17). Catalysed by cob(I)alamin adenosyltransferase: cobO.
Uroporphyrinogen I => Coproporphyrinogen I. Uroporphyrinogen I <=> Coproporphyrinogen I + 4 CO2 (R04972, EC 4.1.1.37). Catalysed by uroporphyrinogen decarboxylase: hemE.
Fe2+ => Fe3+. Oxygen + 4 Fe2+ + 4 H+ <=> 4 Fe3+ + 2 H2O (R00078, EC 1.16.3.1). Catalysed by bacterioferritin: bfr (OIM94_17270).
Cob(I)alamin => Cobamide coenzyme. ATP + Cob(I)alamin <=> Triphosphate + Cobamide coenzyme (R01492, EC 2.5.1.17). Catalysed by cob(I)alamin adenosyltransferase: cobO.
Cobinamide => Adenosyl cobinamide. ATP + Cobinamide <=> Triphosphate + Adenosyl cobinamide (R07268, EC 2.5.1.17). Catalysed by cob(I)alamin adenosyltransferase: cobO.
